Cardiolipin Biosynthesis CL(22:5(4Z,7Z,10Z,13Z,16Z)/22:5(7Z,10Z,13Z,16Z,19Z)/22:5(7Z,10Z,13Z,16Z,19Z)/22:5(7Z,10Z,13Z,16Z,19Z)) (SMP0030007, PW030885)

Organism: Homo sapiens
Category: Metabolite Pathway / Metabolic

Summary:
Cardiolipin (CL) is an important component of the inner mitochondrial membrane where it constitutes about 20% of the total lipid composition. It is essential for the optimal function of numerous enzymes that are involved in mitochondrial energy metabolism. (Wikipedia) Cardiolipin biosynthesis occurs mainly in the mitochondria, but there also exists an alternative synthesis route for CDP-diacylglycerol that takes place in the endoplasmic reticulum. This second route may supplement this pathway. All membrane-localized enzymes are coloured dark green in the image. First, dihydroxyacetone phosphate (or glycerone phosphate) from glycolysis is used by the cytosolic enzyme glycerol-3-phosphate dehydrogenase [NAD(+)] to synthesize sn-glycerol 3-phosphate. Second, the mitochondrial outer membrane enzyme glycerol-3-phosphate acyltransferase esterifies an acyl-group to the sn-1 position of sn-glycerol 3-phosphate to form 1-acyl-sn-glycerol 3-phosphate (lysophosphatidic acid or LPA). Third, the enzyme 1-acyl-sn-glycerol-3-phosphate acyltransferase converts LPA into phosphatidic acid (PA or 1,2-diacyl-sn-glycerol 3-phosphate) by esterifying an acyl-group to the sn-2 position of the glycerol backbone. PA is then transferred to the inner mitochondrial membrane to continue cardiolipin synthesis. Fourth, magnesium-dependent phosphatidate cytidylyltransferase catalyzes the conversion of PA into CDP-diacylglycerol. Fifth, CDP-diacylglycerol--glycerol-3-phosphate 3-phosphatidyltransferase synthesizes phosphatidylglycerophosphate (PGP). Sixth, phosphatidylglycerophosphatase and protein-tyrosine phosphatase dephosphorylates PGP to form phosphatidylglycerol (PG). Last, cardiolipin synthase catalyzes the synthesis of cardiolipin by transferring a phosphatidyl group from a second CDP-diacylglycerol to PG. It requires a divalent metal cation cofactor.

Reactions and transport:
1. NADH + Dihydroxyacetone phosphate + Hydrogen Ion => NAD + Glycerol 3-phosphate; catalyst: Glycerol-3-phosphate dehydrogenase [NAD(+)], cytoplasmic (GPD1)
2. Osbondoyl-CoA + Glycerol 3-phosphate => Coenzyme A + LPA(22:5(4Z,7Z,10Z,13Z,16Z)/0:0); catalyst: Glycerol-3-phosphate acyltransferase 1, mitochondrial (GPAM)
3. Clupanodonoyl-CoA + LPA(22:5(4Z,7Z,10Z,13Z,16Z)/0:0) => Coenzyme A + PA(22:5(4Z,7Z,10Z,13Z,16Z)/22:5(7Z,10Z,13Z,16Z,19Z)); catalyst: 1-acyl-sn-glycerol-3-phosphate acyltransferase epsilon (AGPAT5)
4. Cytidine triphosphate + PA(22:5(4Z,7Z,10Z,13Z,16Z)/22:5(7Z,10Z,13Z,16Z,19Z)) => Pyrophosphate + CDP-DG(22:5(4Z,7Z,10Z,13Z,16Z)/22:5(7Z,10Z,13Z,16Z,19Z)); catalyst: Phosphatidate cytidylyltransferase 2 (CDS2); EC 2.7.7.41
5. CDP-DG(22:5(4Z,7Z,10Z,13Z,16Z)/22:5(7Z,10Z,13Z,16Z,19Z)) + Glycerol 3-phosphate => Cytidine monophosphate + PGP(22:5(4Z,7Z,10Z,13Z,16Z)/22:5(7Z,10Z,13Z,16Z,19Z)); catalyst: CDP-diacylglycerol--glycerol-3-phosphate 3-phosphatidyltransferase, mitochondrial (PGS1); EC 2.7.8.5
6. Water + PGP(22:5(4Z,7Z,10Z,13Z,16Z)/22:5(7Z,10Z,13Z,16Z,19Z)) => Phosphate + PG(22:5(4Z,7Z,10Z,13Z,16Z)/22:5(7Z,10Z,13Z,16Z,19Z)); catalyst: Phosphatidylglycerophosphatase and protein-tyrosine phosphatase 1 (PTPMT1)
7. CDP-DG(22:5(7Z,10Z,13Z,16Z,19Z)/22:5(7Z,10Z,13Z,16Z,19Z)) + PG(22:5(4Z,7Z,10Z,13Z,16Z)/22:5(7Z,10Z,13Z,16Z,19Z)) => Cytidine monophosphate + CL(22:5(4Z,7Z,10Z,13Z,16Z)/22:5(7Z,10Z,13Z,16Z,19Z)/22:5(7Z,10Z,13Z,16Z,19Z)/22:5(7Z,10Z,13Z,16Z,19Z)); catalyst: Cardiolipin synthase (CRLS1)

Linked pathways:
Glycolysis via Dihydroxyacetone phosphate

Proteins:
Phosphatidate cytidylyltransferase 2 (CDS2, O95674); Cardiolipin synthase (CRLS1, Q9UJA2); CDP-diacylglycerol--glycerol-3-phosphate 3-phosphatidyltransferase, mitochondrial (PGS1, Q32NB8); Glycerol-3-phosphate acyltransferase 1, mitochondrial (GPAM, Q9HCL2); Glycerol-3-phosphate dehydrogenase [NAD(+)], cytoplasmic (GPD1, P21695); Phosphatidylglycerophosphatase and protein-tyrosine phosphatase 1 (PTPMT1, Q8WUK0); 1-acyl-sn-glycerol-3-phosphate acyltransferase epsilon (AGPAT5, Q9NUQ2)

Metabolites:
CDP-DG(22:5(4Z,7Z,10Z,13Z,16Z)/22:5(7Z,10Z,13Z,16Z,19Z)); CDP-DG(22:5(7Z,10Z,13Z,16Z,19Z)/22:5(7Z,10Z,13Z,16Z,19Z)); CL(22:5(4Z,7Z,10Z,13Z,16Z)/22:5(7Z,10Z,13Z,16Z,19Z)/22:5(7Z,10Z,13Z,16Z,19Z)/22:5(7Z,10Z,13Z,16Z,19Z)); Clupanodonoyl-CoA; Coenzyme A; Cytidine monophosphate; Cytidine triphosphate; Dihydroxyacetone phosphate; Glycerol 3-phosphate; Hydrogen Ion; LPA(22:5(4Z,7Z,10Z,13Z,16Z)/0:0); NAD; NADH; Osbondoyl-CoA; PA(22:5(4Z,7Z,10Z,13Z,16Z)/22:5(7Z,10Z,13Z,16Z,19Z)); PG(22:5(4Z,7Z,10Z,13Z,16Z)/22:5(7Z,10Z,13Z,16Z,19Z)); PGP(22:5(4Z,7Z,10Z,13Z,16Z)/22:5(7Z,10Z,13Z,16Z,19Z)); Phosphate; Pyrophosphate; Water

References:
PMID 16678169, PMID 21173190, PMID 22409430, PMID 18238778, PMID 16460752, PMID 24549054, PMID 7772607, PMID 14702039, PMID 17974005